Path2Models BMID000000141252: Ether lipid metabolism
Organism: Clostridium novyi (strain NT)
2 reactions and 2 genes.
The model assigns no subsystems; reactions are grouped by the KEGG pathway of their KEGG reaction, so a group may be only a fragment of its pathway. Arrows are two-way because the pipeline did not curate directions.

1. Plasmenylethanolamine ethanolamine phosphohydrolase (MNXR17265_i), EC 3.1.4.3
   H(+) + phosphoethanolamine + 1-O-(alk-1-enyl)-2-O-acylglycerol <-> 1-(alk-1-enyl)-2-acyl-sn-glycero-3-phosphoethanolamine + H2O  (intracellular)
   Genes: NT01CX_RS00565 [NT01CX_0979] or NT01CX_RS03810 [NT01CX_1638]

2. R07384 (MNXR17268_i), EC 2.7.8.1
   H(+) + 1-(alk-1-enyl)-2-acyl-sn-glycero-3-phosphoethanolamine + CMP <-> 1-O-(alk-1-enyl)-2-O-acylglycerol + CDP-ethanolamine(1-)  (intracellular)
   Genes: NT01CX_RS00565 [NT01CX_0979] or NT01CX_RS03810 [NT01CX_1638]

Genes: NT01CX_RS00565, NT01CX_RS03810